KBase model GCF_000062885.1: Pentose and glucuronate interconversions
Organism: Saccharopolyspora erythraea NRRL 2338
9 reactions and 17 genes.
The model file names no subsystems; reactions are grouped by the subsystem or pathway that their identifiers have in BiGG, VMH, KEGG or MetaCyc, so a group may be only a fragment of its pathway.

reaction | equation | compartment | EC | gene rule | PMID
rxn01199_c0: ATP:D-xylulose 5-phosphotransferase | ATP + D-Lyxulose <-> ADP + H+ + D-Xylulose5-phosphate | cytosol | 2.7.1.17 | xylB and SACE_RS25170 | -
rxn00213_c0: UTP:alpha-D-glucose-1-phosphate uridylyltransferase | UTP + Glucose-1-phosphate <-> PPi + UDP-glucose | cytosol | 2.7.7.9 | SACE_RS03810 | -
rxn01457_c0: D-Galacturonate aldose-ketose-isomerase | D-Galacturonate <-> D-Tagaturonate | cytosol | 5.3.1.12 | uxaC | -
rxn00196_c0: 2,5-dioxopentanoate:NADP+ 5-oxidoreductase | H2O + NADP + 2,5-Dioxopentanoate -> NADPH + 2-Oxoglutarate + 2 H+ | cytosol | 1.2.1.26, 1.2.1.3 | SACE_RS01680 and SACE_RS09785 and SACE_RS13515 | -
rxn01390_c0: ATP:L-xylulose 1-phosphotransferase | ATP + L-Lyxulose <-> ADP + H+ + L-Xylulose 1-phosphate | cytosol | 2.7.1.5 | SACE_RS19905 | -
rxn01122_c0: D-altronate hydro-lyase (2-dehydro-3-deoxy-D-gluconate-forming) | D-Altronate -> H2O + 2-keto-3-deoxygluconate | cytosol | 4.2.1.7 | SACE_RS24965 | -
rxn01775_c0: D-Mannonate:NAD+ 5-oxidoreductase | NAD + D-Mannonate <-> NADH + H+ + D-Fructuronate | cytosol | 1.1.1.57 | SACE_RS24445 and SACE_RS23955 | -
rxn01080_c0: D-glucuronate aldose-ketose-isomerase | Glucuronate <-> D-Fructuronate | cytosol | 5.3.1.12 | uxaC | -
rxn01291_c0: L-Arabitol:NADP+ 1-oxidoreductase | NADP + L-Lyxitol <-> NADPH + H+ + L-Arabinose | cytosol | 1.1.1.21 | SACE_RS34005 and SACE_RS15105 and SACE_RS15110 and SACE_RS22775 and SACE_RS22610 and SACE_RS09620 | -